One subsystem of SRR9220367.asm1 (Gibbons-Lab/2021_microbiome_course_data), a genome-scale metabolic model of an organism or community that the file does not name: 4 reactions and 3 genes.
The model file names no subsystems; reactions are grouped by the subsystem or pathway that their identifiers have in BiGG, VMH, KEGG or MetaCyc, so a group may be only a fragment of its pathway.

reaction | equation | compartment | EC | gene rule | PMID
2-dehydro-3-deoxy-phosphogluconate aldolase | 4 Hydroxy 2 oxoglutarate <-> Glyoxylate + Pyruvate | cytosol | 4.1.3.16, 4.1.3.42 | - | -
Glyoxylate oxidase | Glyoxylate + H2O + Nicotinamide adenine dinucleotide -> 2 H+ + Nicotinamide adenine dinucleotide - reduced + Oxalate | cytosol | - | k141_17_144 | -
Serine-glyoxilate aminotransferase | Glyoxylate + L-Serine <-> Glycine + Hydroxypyruvate | cytosol | 2.6.1.45 | - | -
(3R)-3-Hydroxybutanoyl-CoA hydro-lyase | (R)-3-Hydroxybutyryl-CoA <-> Crotonoyl-CoA + H2O | cytosol | 4.2.1.55 | k141_15_204 or k141_15_205 | -

Subsystem: Glyoxylate and dicarboxylate metabolism